One subsystem of Model Exported from COBRA Toolbox (emilpaulitz/PCM), a genome-scale metabolic model of an organism or community that the file does not name: 1530 reactions and 107 genes (part 52 of 60).

1340. photosystem II, EC 1.10.3.9
   2 H2O, water [chloroplast] + 4 H+, proton [chloroplast] + 4 Photon [chloroplast] + 2 Plastoquinone-9 [chloroplast] + 0.00847227 prot_G00279 [chloroplast] + 0.0043989 prot_G00287 [chloroplast] + 0.00585607 prot_G00307 [chloroplast] + 0.00411388 prot_G00566 [chloroplast] + 0.00354605 prot_G00567 [chloroplast] + 0.00863284 prot_G00585 [chloroplast] + 0.0105903 prot_G00714 [chloroplast] + 0.00334461 prot_G00915 [chloroplast] + 0.00747528 prot_G01159 [chloroplast] + 0.0170967 prot_G01597 [chloroplast] + 0.0118793 prot_G01643 [chloroplast] + 0.00884852 prot_G01678 [chloroplast] + 0.00340117 prot_G01683 [chloroplast] + 0.0266649 prot_G01705 [chloroplast] + 0.00342562 prot_P56779 [chloroplast] + 0.00150243 prot_P56781 [chloroplast] + 0.0025454 prot_P56782 [chloroplast] + 0.00239724 prot_P56790 [chloroplast] + 0.00163125 prot_P60129 [chloroplast] + 0.00139477 prot_P61839 [chloroplast] + 0.00161446 prot_P62095 [chloroplast] + 0.00152104 prot_P62100 [chloroplast] + 0.00138054 prot_P62109 [chloroplast] + 0.00172321 prot_P62113 [chloroplast] -> O2, oxygen [chloroplast] + 4 H+, proton [thylakoidLumen] + 2 Plastoquinol-9 [chloroplast]
   Genes: ATTaz_0_CG10250 and ATTaz_0_CG10360 and ATTaz_0_CG10560 and ATTaz_0_CG11000 and ATTaz_0_CG11200 and ATTaz_0_1G42060 and ATTaz_0_1G59500 and ATTaz_0_1G70150 and ATTaz_0_2G13910 and ATTaz_0_2G29660 and ATTaz_0_2G29860 and ATTaz_0_3G30370 and ATTaz_0_3G46400 and ATTaz_0_4G14310 and AtCg00070 and AtCg00080 and AtCg00220 and AtCg00300 and AtCg00550 and AtCg00560 and AtCg00570 and AtCg00580 and AtCg00690 and AtCg00700

1341. photosystem II, EC 1.10.3.9
   2 H2O, water [chloroplast] + 4 H+, proton [chloroplast] + 4 Photon [chloroplast] + 2 Plastoquinone-9 [chloroplast] + 0.00847227 prot_G00279 [chloroplast] + 0.0043989 prot_G00287 [chloroplast] + 0.00585607 prot_G00307 [chloroplast] + 0.00411388 prot_G00566 [chloroplast] + 0.00354605 prot_G00567 [chloroplast] + 0.00863284 prot_G00585 [chloroplast] + 0.0105903 prot_G00714 [chloroplast] + 0.00334461 prot_G00915 [chloroplast] + 0.00747528 prot_G01159 [chloroplast] + 0.0170967 prot_G01604 [chloroplast] + 0.00340117 prot_G01624 [chloroplast] + 0.0118793 prot_G01643 [chloroplast] + 0.0266649 prot_G01705 [chloroplast] + 0.0114665 prot_G01724 [chloroplast] + 0.00342562 prot_P56779 [chloroplast] + 0.00150243 prot_P56781 [chloroplast] + 0.0025454 prot_P56782 [chloroplast] + 0.00239724 prot_P56790 [chloroplast] + 0.00163125 prot_P60129 [chloroplast] + 0.00139477 prot_P61839 [chloroplast] + 0.00161446 prot_P62095 [chloroplast] + 0.00152104 prot_P62100 [chloroplast] + 0.00138054 prot_P62109 [chloroplast] + 0.00172321 prot_P62113 [chloroplast] -> O2, oxygen [chloroplast] + 4 H+, proton [thylakoidLumen] + 2 Plastoquinol-9 [chloroplast]
   Genes: ATTaz_0_CG10310 and ATTaz_0_CG10360 and ATTaz_0_CG10570 and ATTaz_0_CG10850 and ATTaz_0_CG11200 and ATTaz_0_1G42060 and ATTaz_0_1G59500 and ATTaz_0_1G70150 and ATTaz_0_2G13910 and ATTaz_0_2G29660 and ATTaz_0_2G29860 and ATTaz_0_3G30370 and ATTaz_0_3G46400 and ATTaz_0_4G14310 and AtCg00070 and AtCg00080 and AtCg00220 and AtCg00300 and AtCg00550 and AtCg00560 and AtCg00570 and AtCg00580 and AtCg00690 and AtCg00700

1342. photosystem II, EC 1.10.3.9
   2 H2O, water [chloroplast] + 4 H+, proton [chloroplast] + 4 Photon [chloroplast] + 2 Plastoquinone-9 [chloroplast] + 0.00847227 prot_G00279 [chloroplast] + 0.0043989 prot_G00287 [chloroplast] + 0.00585607 prot_G00307 [chloroplast] + 0.00411388 prot_G00566 [chloroplast] + 0.00354605 prot_G00567 [chloroplast] + 0.00863284 prot_G00585 [chloroplast] + 0.0105903 prot_G00714 [chloroplast] + 0.00334461 prot_G00915 [chloroplast] + 0.00747528 prot_G01159 [chloroplast] + 0.0170967 prot_G01597 [chloroplast] + 0.0118793 prot_G01643 [chloroplast] + 0.00340117 prot_G01676 [chloroplast] + 0.0266649 prot_G01705 [chloroplast] + 0.0114665 prot_G01724 [chloroplast] + 0.00342562 prot_P56779 [chloroplast] + 0.00150243 prot_P56781 [chloroplast] + 0.0025454 prot_P56782 [chloroplast] + 0.00239724 prot_P56790 [chloroplast] + 0.00163125 prot_P60129 [chloroplast] + 0.00139477 prot_P61839 [chloroplast] + 0.00161446 prot_P62095 [chloroplast] + 0.00152104 prot_P62100 [chloroplast] + 0.00138054 prot_P62109 [chloroplast] + 0.00172321 prot_P62113 [chloroplast] -> O2, oxygen [chloroplast] + 4 H+, proton [thylakoidLumen] + 2 Plastoquinol-9 [chloroplast]
   Genes: ATTaz_0_CG10310 and ATTaz_0_CG10360 and ATTaz_0_CG10560 and ATTaz_0_CG10860 and ATTaz_0_CG11200 and ATTaz_0_1G42060 and ATTaz_0_1G59500 and ATTaz_0_1G70150 and ATTaz_0_2G13910 and ATTaz_0_2G29660 and ATTaz_0_2G29860 and ATTaz_0_3G30370 and ATTaz_0_3G46400 and ATTaz_0_4G14310 and AtCg00070 and AtCg00080 and AtCg00220 and AtCg00300 and AtCg00550 and AtCg00560 and AtCg00570 and AtCg00580 and AtCg00690 and AtCg00700

1343. photosystem II, EC 1.10.3.9
   2 H2O, water [chloroplast] + 4 H+, proton [chloroplast] + 4 Photon [chloroplast] + 2 Plastoquinone-9 [chloroplast] + 0.00847227 prot_G00279 [chloroplast] + 0.0043989 prot_G00287 [chloroplast] + 0.00585607 prot_G00307 [chloroplast] + 0.00411388 prot_G00566 [chloroplast] + 0.00354605 prot_G00567 [chloroplast] + 0.00863284 prot_G00585 [chloroplast] + 0.00334461 prot_G00915 [chloroplast] + 0.00721216 prot_G01119 [chloroplast] + 0.0106272 prot_G01304 [chloroplast] + 0.00340117 prot_G01626 [chloroplast] + 0.0118793 prot_G01703 [chloroplast] + 0.0266649 prot_G01705 [chloroplast] + 0.0170967 prot_G01706 [chloroplast] + 0.0114665 prot_G01724 [chloroplast] + 0.00342562 prot_P56779 [chloroplast] + 0.00150243 prot_P56781 [chloroplast] + 0.0025454 prot_P56782 [chloroplast] + 0.00239724 prot_P56790 [chloroplast] + 0.00163125 prot_P60129 [chloroplast] + 0.00139477 prot_P61839 [chloroplast] + 0.00161446 prot_P62095 [chloroplast] + 0.00152104 prot_P62100 [chloroplast] + 0.00138054 prot_P62109 [chloroplast] + 0.00172321 prot_P62113 [chloroplast] -> O2, oxygen [chloroplast] + 4 H+, proton [thylakoidLumen] + 2 Plastoquinol-9 [chloroplast]
   Genes: ATTaz_0_CG10110 and ATTaz_0_CG10310 and ATTaz_0_CG10360 and ATTaz_0_CG10710 and ATTaz_0_CG10990 and ATTaz_0_1G42060 and ATTaz_0_1G59500 and ATTaz_0_1G70150 and ATTaz_0_2G13910 and ATTaz_0_2G29660 and ATTaz_0_2G29860 and ATTaz_0_3G30370 and ATTaz_0_4G28460 and ATTaz_0_5G64940 and AtCg00070 and AtCg00080 and AtCg00220 and AtCg00300 and AtCg00550 and AtCg00560 and AtCg00570 and AtCg00580 and AtCg00690 and AtCg00700

1344. photosystem II, EC 1.10.3.9
   2 H2O, water [chloroplast] + 4 H+, proton [chloroplast] + 4 Photon [chloroplast] + 2 Plastoquinone-9 [chloroplast] + 0.00847227 prot_G00279 [chloroplast] + 0.0043989 prot_G00287 [chloroplast] + 0.00585607 prot_G00307 [chloroplast] + 0.00411388 prot_G00566 [chloroplast] + 0.00354605 prot_G00567 [chloroplast] + 0.00863284 prot_G00585 [chloroplast] + 0.0105903 prot_G00714 [chloroplast] + 0.00334461 prot_G00915 [chloroplast] + 0.00747528 prot_G01159 [chloroplast] + 0.0170967 prot_G01589 [chloroplast] + 0.00340117 prot_G01626 [chloroplast] + 0.0118793 prot_G01643 [chloroplast] + 0.0266649 prot_G01705 [chloroplast] + 0.0114665 prot_G01724 [chloroplast] + 0.00342562 prot_P56779 [chloroplast] + 0.00150243 prot_P56781 [chloroplast] + 0.0025454 prot_P56782 [chloroplast] + 0.00239724 prot_P56790 [chloroplast] + 0.00163125 prot_P60129 [chloroplast] + 0.00139477 prot_P61839 [chloroplast] + 0.00161446 prot_P62095 [chloroplast] + 0.00152104 prot_P62100 [chloroplast] + 0.00138054 prot_P62109 [chloroplast] + 0.00172321 prot_P62113 [chloroplast] -> O2, oxygen [chloroplast] + 4 H+, proton [thylakoidLumen] + 2 Plastoquinol-9 [chloroplast]
   Genes: ATTaz_0_CG10310 and ATTaz_0_CG10360 and ATTaz_0_CG10700 and ATTaz_0_CG10710 and ATTaz_0_CG11200 and ATTaz_0_1G42060 and ATTaz_0_1G59500 and ATTaz_0_1G70150 and ATTaz_0_2G13910 and ATTaz_0_2G29660 and ATTaz_0_2G29860 and ATTaz_0_3G30370 and ATTaz_0_3G46400 and ATTaz_0_4G14310 and AtCg00070 and AtCg00080 and AtCg00220 and AtCg00300 and AtCg00550 and AtCg00560 and AtCg00570 and AtCg00580 and AtCg00690 and AtCg00700

1345. photosystem II, EC 1.10.3.9
   2 H2O, water [chloroplast] + 4 H+, proton [chloroplast] + 4 Photon [chloroplast] + 2 Plastoquinone-9 [chloroplast] + 0.00847227 prot_G00279 [chloroplast] + 0.0043989 prot_G00287 [chloroplast] + 0.00585607 prot_G00307 [chloroplast] + 0.00411388 prot_G00566 [chloroplast] + 0.00354605 prot_G00567 [chloroplast] + 0.00863284 prot_G00585 [chloroplast] + 0.0105903 prot_G00714 [chloroplast] + 0.00334461 prot_G00915 [chloroplast] + 0.00747528 prot_G01159 [chloroplast] + 0.0170967 prot_G01604 [chloroplast] + 0.00340117 prot_G01624 [chloroplast] + 0.0118793 prot_G01643 [chloroplast] + 0.00884852 prot_G01678 [chloroplast] + 0.0266649 prot_G01705 [chloroplast] + 0.00342562 prot_P56779 [chloroplast] + 0.00150243 prot_P56781 [chloroplast] + 0.0025454 prot_P56782 [chloroplast] + 0.00239724 prot_P56790 [chloroplast] + 0.00163125 prot_P60129 [chloroplast] + 0.00139477 prot_P61839 [chloroplast] + 0.00161446 prot_P62095 [chloroplast] + 0.00152104 prot_P62100 [chloroplast] + 0.00138054 prot_P62109 [chloroplast] + 0.00172321 prot_P62113 [chloroplast] -> O2, oxygen [chloroplast] + 4 H+, proton [thylakoidLumen] + 2 Plastoquinol-9 [chloroplast]
   Genes: ATTaz_0_CG10250 and ATTaz_0_CG10360 and ATTaz_0_CG10570 and ATTaz_0_CG10850 and ATTaz_0_CG11200 and ATTaz_0_1G42060 and ATTaz_0_1G59500 and ATTaz_0_1G70150 and ATTaz_0_2G13910 and ATTaz_0_2G29660 and ATTaz_0_2G29860 and ATTaz_0_3G30370 and ATTaz_0_3G46400 and ATTaz_0_4G14310 and AtCg00070 and AtCg00080 and AtCg00220 and AtCg00300 and AtCg00550 and AtCg00560 and AtCg00570 and AtCg00580 and AtCg00690 and AtCg00700

1346. photosystem II, EC 1.10.3.9
   2 H2O, water [chloroplast] + 4 H+, proton [chloroplast] + 4 Photon [chloroplast] + 2 Plastoquinone-9 [chloroplast] + 0.00847227 prot_G00279 [chloroplast] + 0.0043989 prot_G00287 [chloroplast] + 0.00585607 prot_G00307 [chloroplast] + 0.00411388 prot_G00566 [chloroplast] + 0.00354605 prot_G00567 [chloroplast] + 0.00863284 prot_G00585 [chloroplast] + 0.0105903 prot_G00714 [chloroplast] + 0.00334461 prot_G00915 [chloroplast] + 0.00747528 prot_G01159 [chloroplast] + 0.0170967 prot_G01597 [chloroplast] + 0.0118793 prot_G01643 [chloroplast] + 0.00340117 prot_G01676 [chloroplast] + 0.00884852 prot_G01678 [chloroplast] + 0.0266649 prot_G01705 [chloroplast] + 0.00342562 prot_P56779 [chloroplast] + 0.00150243 prot_P56781 [chloroplast] + 0.0025454 prot_P56782 [chloroplast] + 0.00239724 prot_P56790 [chloroplast] + 0.00163125 prot_P60129 [chloroplast] + 0.00139477 prot_P61839 [chloroplast] + 0.00161446 prot_P62095 [chloroplast] + 0.00152104 prot_P62100 [chloroplast] + 0.00138054 prot_P62109 [chloroplast] + 0.00172321 prot_P62113 [chloroplast] -> O2, oxygen [chloroplast] + 4 H+, proton [thylakoidLumen] + 2 Plastoquinol-9 [chloroplast]
   Genes: ATTaz_0_CG10250 and ATTaz_0_CG10360 and ATTaz_0_CG10560 and ATTaz_0_CG10860 and ATTaz_0_CG11200 and ATTaz_0_1G42060 and ATTaz_0_1G59500 and ATTaz_0_1G70150 and ATTaz_0_2G13910 and ATTaz_0_2G29660 and ATTaz_0_2G29860 and ATTaz_0_3G30370 and ATTaz_0_3G46400 and ATTaz_0_4G14310 and AtCg00070 and AtCg00080 and AtCg00220 and AtCg00300 and AtCg00550 and AtCg00560 and AtCg00570 and AtCg00580 and AtCg00690 and AtCg00700

1347. photosystem II, EC 1.10.3.9
   2 H2O, water [chloroplast] + 4 H+, proton [chloroplast] + 4 Photon [chloroplast] + 2 Plastoquinone-9 [chloroplast] + 0.00847227 prot_G00279 [chloroplast] + 0.0043989 prot_G00287 [chloroplast] + 0.00585607 prot_G00307 [chloroplast] + 0.00411388 prot_G00566 [chloroplast] + 0.00354605 prot_G00567 [chloroplast] + 0.00863284 prot_G00585 [chloroplast] + 0.0105903 prot_G00714 [chloroplast] + 0.00334461 prot_G00915 [chloroplast] + 0.00747528 prot_G01159 [chloroplast] + 0.0170967 prot_G01589 [chloroplast] + 0.00340117 prot_G01626 [chloroplast] + 0.0118793 prot_G01643 [chloroplast] + 0.00884852 prot_G01678 [chloroplast] + 0.0266649 prot_G01705 [chloroplast] + 0.00342562 prot_P56779 [chloroplast] + 0.00150243 prot_P56781 [chloroplast] + 0.0025454 prot_P56782 [chloroplast] + 0.00239724 prot_P56790 [chloroplast] + 0.00163125 prot_P60129 [chloroplast] + 0.00139477 prot_P61839 [chloroplast] + 0.00161446 prot_P62095 [chloroplast] + 0.00152104 prot_P62100 [chloroplast] + 0.00138054 prot_P62109 [chloroplast] + 0.00172321 prot_P62113 [chloroplast] -> O2, oxygen [chloroplast] + 4 H+, proton [thylakoidLumen] + 2 Plastoquinol-9 [chloroplast]
   Genes: ATTaz_0_CG10250 and ATTaz_0_CG10360 and ATTaz_0_CG10700 and ATTaz_0_CG10710 and ATTaz_0_CG11200 and ATTaz_0_1G42060 and ATTaz_0_1G59500 and ATTaz_0_1G70150 and ATTaz_0_2G13910 and ATTaz_0_2G29660 and ATTaz_0_2G29860 and ATTaz_0_3G30370 and ATTaz_0_3G46400 and ATTaz_0_4G14310 and AtCg00070 and AtCg00080 and AtCg00220 and AtCg00300 and AtCg00550 and AtCg00560 and AtCg00570 and AtCg00580 and AtCg00690 and AtCg00700

1348. photosystem II, EC 1.10.3.9
   2 H2O, water [chloroplast] + 4 H+, proton [chloroplast] + 4 Photon [chloroplast] + 2 Plastoquinone-9 [chloroplast] + 0.00847227 prot_G00279 [chloroplast] + 0.0043989 prot_G00287 [chloroplast] + 0.00585607 prot_G00307 [chloroplast] + 0.00411388 prot_G00566 [chloroplast] + 0.00354605 prot_G00567 [chloroplast] + 0.00863284 prot_G00585 [chloroplast] + 0.0105903 prot_G00714 [chloroplast] + 0.00334461 prot_G00915 [chloroplast] + 0.00747528 prot_G01159 [chloroplast] + 0.0170967 prot_G01589 [chloroplast] + 0.00340117 prot_G01624 [chloroplast] + 0.0118793 prot_G01643 [chloroplast] + 0.0266649 prot_G01705 [chloroplast] + 0.0114665 prot_G01724 [chloroplast] + 0.00342562 prot_P56779 [chloroplast] + 0.00150243 prot_P56781 [chloroplast] + 0.0025454 prot_P56782 [chloroplast] + 0.00239724 prot_P56790 [chloroplast] + 0.00163125 prot_P60129 [chloroplast] + 0.00139477 prot_P61839 [chloroplast] + 0.00161446 prot_P62095 [chloroplast] + 0.00152104 prot_P62100 [chloroplast] + 0.00138054 prot_P62109 [chloroplast] + 0.00172321 prot_P62113 [chloroplast] -> O2, oxygen [chloroplast] + 4 H+, proton [thylakoidLumen] + 2 Plastoquinol-9 [chloroplast]
   Genes: ATTaz_0_CG10310 and ATTaz_0_CG10360 and ATTaz_0_CG10570 and ATTaz_0_CG10700 and ATTaz_0_CG11200 and ATTaz_0_1G42060 and ATTaz_0_1G59500 and ATTaz_0_1G70150 and ATTaz_0_2G13910 and ATTaz_0_2G29660 and ATTaz_0_2G29860 and ATTaz_0_3G30370 and ATTaz_0_3G46400 and ATTaz_0_4G14310 and AtCg00070 and AtCg00080 and AtCg00220 and AtCg00300 and AtCg00550 and AtCg00560 and AtCg00570 and AtCg00580 and AtCg00690 and AtCg00700

1349. photosystem II, EC 1.10.3.9
   2 H2O, water [chloroplast] + 4 H+, proton [chloroplast] + 4 Photon [chloroplast] + 2 Plastoquinone-9 [chloroplast] + 0.00847227 prot_G00279 [chloroplast] + 0.0043989 prot_G00287 [chloroplast] + 0.00585607 prot_G00307 [chloroplast] + 0.00411388 prot_G00566 [chloroplast] + 0.00354605 prot_G00567 [chloroplast] + 0.00863284 prot_G00585 [chloroplast] + 0.0105903 prot_G00714 [chloroplast] + 0.00334461 prot_G00915 [chloroplast] + 0.00747528 prot_G01159 [chloroplast] + 0.0170967 prot_G01597 [chloroplast] + 0.00340117 prot_G01626 [chloroplast] + 0.0118793 prot_G01643 [chloroplast] + 0.0266649 prot_G01705 [chloroplast] + 0.0114665 prot_G01724 [chloroplast] + 0.00342562 prot_P56779 [chloroplast] + 0.00150243 prot_P56781 [chloroplast] + 0.0025454 prot_P56782 [chloroplast] + 0.00239724 prot_P56790 [chloroplast] + 0.00163125 prot_P60129 [chloroplast] + 0.00139477 prot_P61839 [chloroplast] + 0.00161446 prot_P62095 [chloroplast] + 0.00152104 prot_P62100 [chloroplast] + 0.00138054 prot_P62109 [chloroplast] + 0.00172321 prot_P62113 [chloroplast] -> O2, oxygen [chloroplast] + 4 H+, proton [thylakoidLumen] + 2 Plastoquinol-9 [chloroplast]
   Genes: ATTaz_0_CG10310 and ATTaz_0_CG10360 and ATTaz_0_CG10560 and ATTaz_0_CG10710 and ATTaz_0_CG11200 and ATTaz_0_1G42060 and ATTaz_0_1G59500 and ATTaz_0_1G70150 and ATTaz_0_2G13910 and ATTaz_0_2G29660 and ATTaz_0_2G29860 and ATTaz_0_3G30370 and ATTaz_0_3G46400 and ATTaz_0_4G14310 and AtCg00070 and AtCg00080 and AtCg00220 and AtCg00300 and AtCg00550 and AtCg00560 and AtCg00570 and AtCg00580 and AtCg00690 and AtCg00700

1350. photosystem II, EC 1.10.3.9
   2 H2O, water [chloroplast] + 4 H+, proton [chloroplast] + 4 Photon [chloroplast] + 2 Plastoquinone-9 [chloroplast] + 0.00847227 prot_G00279 [chloroplast] + 0.0043989 prot_G00287 [chloroplast] + 0.00585607 prot_G00307 [chloroplast] + 0.00411388 prot_G00566 [chloroplast] + 0.00354605 prot_G00567 [chloroplast] + 0.00863284 prot_G00585 [chloroplast] + 0.0105903 prot_G00714 [chloroplast] + 0.00334461 prot_G00915 [chloroplast] + 0.00747528 prot_G01159 [chloroplast] + 0.0170967 prot_G01589 [chloroplast] + 0.00340117 prot_G01624 [chloroplast] + 0.0118793 prot_G01643 [chloroplast] + 0.00884852 prot_G01678 [chloroplast] + 0.0266649 prot_G01705 [chloroplast] + 0.00342562 prot_P56779 [chloroplast] + 0.00150243 prot_P56781 [chloroplast] + 0.0025454 prot_P56782 [chloroplast] + 0.00239724 prot_P56790 [chloroplast] + 0.00163125 prot_P60129 [chloroplast] + 0.00139477 prot_P61839 [chloroplast] + 0.00161446 prot_P62095 [chloroplast] + 0.00152104 prot_P62100 [chloroplast] + 0.00138054 prot_P62109 [chloroplast] + 0.00172321 prot_P62113 [chloroplast] -> O2, oxygen [chloroplast] + 4 H+, proton [thylakoidLumen] + 2 Plastoquinol-9 [chloroplast]
   Genes: ATTaz_0_CG10250 and ATTaz_0_CG10360 and ATTaz_0_CG10570 and ATTaz_0_CG10700 and ATTaz_0_CG11200 and ATTaz_0_1G42060 and ATTaz_0_1G59500 and ATTaz_0_1G70150 and ATTaz_0_2G13910 and ATTaz_0_2G29660 and ATTaz_0_2G29860 and ATTaz_0_3G30370 and ATTaz_0_3G46400 and ATTaz_0_4G14310 and AtCg00070 and AtCg00080 and AtCg00220 and AtCg00300 and AtCg00550 and AtCg00560 and AtCg00570 and AtCg00580 and AtCg00690 and AtCg00700

1351. photosystem II, EC 1.10.3.9
   2 H2O, water [chloroplast] + 4 H+, proton [chloroplast] + 4 Photon [chloroplast] + 2 Plastoquinone-9 [chloroplast] + 0.00847227 prot_G00279 [chloroplast] + 0.0043989 prot_G00287 [chloroplast] + 0.00585607 prot_G00307 [chloroplast] + 0.00411388 prot_G00566 [chloroplast] + 0.00354605 prot_G00567 [chloroplast] + 0.00863284 prot_G00585 [chloroplast] + 0.0105903 prot_G00714 [chloroplast] + 0.00334461 prot_G00915 [chloroplast] + 0.00747528 prot_G01159 [chloroplast] + 0.0170967 prot_G01597 [chloroplast] + 0.00340117 prot_G01626 [chloroplast] + 0.0118793 prot_G01643 [chloroplast] + 0.00884852 prot_G01678 [chloroplast] + 0.0266649 prot_G01705 [chloroplast] + 0.00342562 prot_P56779 [chloroplast] + 0.00150243 prot_P56781 [chloroplast] + 0.0025454 prot_P56782 [chloroplast] + 0.00239724 prot_P56790 [chloroplast] + 0.00163125 prot_P60129 [chloroplast] + 0.00139477 prot_P61839 [chloroplast] + 0.00161446 prot_P62095 [chloroplast] + 0.00152104 prot_P62100 [chloroplast] + 0.00138054 prot_P62109 [chloroplast] + 0.00172321 prot_P62113 [chloroplast] -> O2, oxygen [chloroplast] + 4 H+, proton [thylakoidLumen] + 2 Plastoquinol-9 [chloroplast]
   Genes: ATTaz_0_CG10250 and ATTaz_0_CG10360 and ATTaz_0_CG10560 and ATTaz_0_CG10710 and ATTaz_0_CG11200 and ATTaz_0_1G42060 and ATTaz_0_1G59500 and ATTaz_0_1G70150 and ATTaz_0_2G13910 and ATTaz_0_2G29660 and ATTaz_0_2G29860 and ATTaz_0_3G30370 and ATTaz_0_3G46400 and ATTaz_0_4G14310 and AtCg00070 and AtCg00080 and AtCg00220 and AtCg00300 and AtCg00550 and AtCg00560 and AtCg00570 and AtCg00580 and AtCg00690 and AtCg00700

1352. photosystem II, EC 1.10.3.9
   2 H2O, water [chloroplast] + 4 H+, proton [chloroplast] + 4 Photon [chloroplast] + 2 Plastoquinone-9 [chloroplast] + 0.00847227 prot_G00279 [chloroplast] + 0.0043989 prot_G00287 [chloroplast] + 0.00585607 prot_G00307 [chloroplast] + 0.00411388 prot_G00566 [chloroplast] + 0.00354605 prot_G00567 [chloroplast] + 0.00863284 prot_G00585 [chloroplast] + 0.0105903 prot_G00714 [chloroplast] + 0.00334461 prot_G00915 [chloroplast] + 0.00747528 prot_G01159 [chloroplast] + 0.0170967 prot_G01597 [chloroplast] + 0.00340117 prot_G01624 [chloroplast] + 0.0118793 prot_G01643 [chloroplast] + 0.0266649 prot_G01705 [chloroplast] + 0.0114665 prot_G01724 [chloroplast] + 0.00342562 prot_P56779 [chloroplast] + 0.00150243 prot_P56781 [chloroplast] + 0.0025454 prot_P56782 [chloroplast] + 0.00239724 prot_P56790 [chloroplast] + 0.00163125 prot_P60129 [chloroplast] + 0.00139477 prot_P61839 [chloroplast] + 0.00161446 prot_P62095 [chloroplast] + 0.00152104 prot_P62100 [chloroplast] + 0.00138054 prot_P62109 [chloroplast] + 0.00172321 prot_P62113 [chloroplast] -> O2, oxygen [chloroplast] + 4 H+, proton [thylakoidLumen] + 2 Plastoquinol-9 [chloroplast]
   Genes: ATTaz_0_CG10310 and ATTaz_0_CG10360 and ATTaz_0_CG10560 and ATTaz_0_CG10570 and ATTaz_0_CG11200 and ATTaz_0_1G42060 and ATTaz_0_1G59500 and ATTaz_0_1G70150 and ATTaz_0_2G13910 and ATTaz_0_2G29660 and ATTaz_0_2G29860 and ATTaz_0_3G30370 and ATTaz_0_3G46400 and ATTaz_0_4G14310 and AtCg00070 and AtCg00080 and AtCg00220 and AtCg00300 and AtCg00550 and AtCg00560 and AtCg00570 and AtCg00580 and AtCg00690 and AtCg00700

1353. photosystem II, EC 1.10.3.9
   2 H2O, water [chloroplast] + 4 H+, proton [chloroplast] + 4 Photon [chloroplast] + 2 Plastoquinone-9 [chloroplast] + 0.00847227 prot_G00279 [chloroplast] + 0.0043989 prot_G00287 [chloroplast] + 0.00585607 prot_G00307 [chloroplast] + 0.00411388 prot_G00566 [chloroplast] + 0.00354605 prot_G00567 [chloroplast] + 0.00863284 prot_G00585 [chloroplast] + 0.0105903 prot_G00714 [chloroplast] + 0.00334461 prot_G00915 [chloroplast] + 0.00747528 prot_G01159 [chloroplast] + 0.0170967 prot_G01597 [chloroplast] + 0.00340117 prot_G01624 [chloroplast] + 0.0118793 prot_G01643 [chloroplast] + 0.00884852 prot_G01678 [chloroplast] + 0.0266649 prot_G01705 [chloroplast] + 0.00342562 prot_P56779 [chloroplast] + 0.00150243 prot_P56781 [chloroplast] + 0.0025454 prot_P56782 [chloroplast] + 0.00239724 prot_P56790 [chloroplast] + 0.00163125 prot_P60129 [chloroplast] + 0.00139477 prot_P61839 [chloroplast] + 0.00161446 prot_P62095 [chloroplast] + 0.00152104 prot_P62100 [chloroplast] + 0.00138054 prot_P62109 [chloroplast] + 0.00172321 prot_P62113 [chloroplast] -> O2, oxygen [chloroplast] + 4 H+, proton [thylakoidLumen] + 2 Plastoquinol-9 [chloroplast]
   Genes: ATTaz_0_CG10250 and ATTaz_0_CG10360 and ATTaz_0_CG10560 and ATTaz_0_CG10570 and ATTaz_0_CG11200 and ATTaz_0_1G42060 and ATTaz_0_1G59500 and ATTaz_0_1G70150 and ATTaz_0_2G13910 and ATTaz_0_2G29660 and ATTaz_0_2G29860 and ATTaz_0_3G30370 and ATTaz_0_3G46400 and ATTaz_0_4G14310 and AtCg00070 and AtCg00080 and AtCg00220 and AtCg00300 and AtCg00550 and AtCg00560 and AtCg00570 and AtCg00580 and AtCg00690 and AtCg00700

1354. photosystem II, EC 1.10.3.9
   2 H2O, water [chloroplast] + 4 H+, proton [chloroplast] + 4 Photon [chloroplast] + 2 Plastoquinone-9 [chloroplast] + 0.00847227 prot_G00279 [chloroplast] + 0.0043989 prot_G00287 [chloroplast] + 0.00585607 prot_G00307 [chloroplast] + 0.00411388 prot_G00566 [chloroplast] + 0.00354605 prot_G00567 [chloroplast] + 0.00863284 prot_G00585 [chloroplast] + 0.00334461 prot_G00915 [chloroplast] + 0.00721216 prot_G01119 [chloroplast] + 0.0106272 prot_G01304 [chloroplast] + 0.0170967 prot_G01589 [chloroplast] + 0.00340117 prot_G01683 [chloroplast] + 0.0118793 prot_G01703 [chloroplast] + 0.0266649 prot_G01705 [chloroplast] + 0.0114665 prot_G01724 [chloroplast] + 0.00342562 prot_P56779 [chloroplast] + 0.00150243 prot_P56781 [chloroplast] + 0.0025454 prot_P56782 [chloroplast] + 0.00239724 prot_P56790 [chloroplast] + 0.00163125 prot_P60129 [chloroplast] + 0.00139477 prot_P61839 [chloroplast] + 0.00161446 prot_P62095 [chloroplast] + 0.00152104 prot_P62100 [chloroplast] + 0.00138054 prot_P62109 [chloroplast] + 0.00172321 prot_P62113 [chloroplast] -> O2, oxygen [chloroplast] + 4 H+, proton [thylakoidLumen] + 2 Plastoquinol-9 [chloroplast]
   Genes: ATTaz_0_CG10110 and ATTaz_0_CG10310 and ATTaz_0_CG10360 and ATTaz_0_CG10700 and ATTaz_0_CG11000 and ATTaz_0_1G42060 and ATTaz_0_1G59500 and ATTaz_0_1G70150 and ATTaz_0_2G13910 and ATTaz_0_2G29660 and ATTaz_0_2G29860 and ATTaz_0_3G30370 and ATTaz_0_4G28460 and ATTaz_0_5G64940 and AtCg00070 and AtCg00080 and AtCg00220 and AtCg00300 and AtCg00550 and AtCg00560 and AtCg00570 and AtCg00580 and AtCg00690 and AtCg00700

1355. photosystem II, EC 1.10.3.9
   2 H2O, water [chloroplast] + 4 H+, proton [chloroplast] + 4 Photon [chloroplast] + 2 Plastoquinone-9 [chloroplast] + 0.00847227 prot_G00279 [chloroplast] + 0.0043989 prot_G00287 [chloroplast] + 0.00585607 prot_G00307 [chloroplast] + 0.00411388 prot_G00566 [chloroplast] + 0.00354605 prot_G00567 [chloroplast] + 0.00863284 prot_G00585 [chloroplast] + 0.0105903 prot_G00714 [chloroplast] + 0.00334461 prot_G00915 [chloroplast] + 0.00747528 prot_G01159 [chloroplast] + 0.00340117 prot_G01583 [chloroplast] + 0.011025 prot_G01648 [chloroplast] + 0.0266649 prot_G01705 [chloroplast] + 0.0170967 prot_G01706 [chloroplast] + 0.0114665 prot_G01724 [chloroplast] + 0.00342562 prot_P56779 [chloroplast] + 0.00150243 prot_P56781 [chloroplast] + 0.0025454 prot_P56782 [chloroplast] + 0.00239724 prot_P56790 [chloroplast] + 0.00163125 prot_P60129 [chloroplast] + 0.00139477 prot_P61839 [chloroplast] + 0.00161446 prot_P62095 [chloroplast] + 0.00152104 prot_P62100 [chloroplast] + 0.00138054 prot_P62109 [chloroplast] + 0.00172321 prot_P62113 [chloroplast] -> O2, oxygen [chloroplast] + 4 H+, proton [thylakoidLumen] + 2 Plastoquinol-9 [chloroplast]
   Genes: ATTaz_0_CG10190 and ATTaz_0_CG10310 and ATTaz_0_CG10360 and ATTaz_0_CG10990 and ATTaz_0_CG11080 and ATTaz_0_1G42060 and ATTaz_0_1G59500 and ATTaz_0_1G70150 and ATTaz_0_2G13910 and ATTaz_0_2G29660 and ATTaz_0_2G29860 and ATTaz_0_3G30370 and ATTaz_0_3G46400 and ATTaz_0_4G14310 and AtCg00070 and AtCg00080 and AtCg00220 and AtCg00300 and AtCg00550 and AtCg00560 and AtCg00570 and AtCg00580 and AtCg00690 and AtCg00700

1356. photosystem II, EC 1.10.3.9
   2 H2O, water [chloroplast] + 4 H+, proton [chloroplast] + 4 Photon [chloroplast] + 2 Plastoquinone-9 [chloroplast] + 0.00847227 prot_G00279 [chloroplast] + 0.0043989 prot_G00287 [chloroplast] + 0.00585607 prot_G00307 [chloroplast] + 0.00411388 prot_G00566 [chloroplast] + 0.00354605 prot_G00567 [chloroplast] + 0.00863284 prot_G00585 [chloroplast] + 0.0105903 prot_G00714 [chloroplast] + 0.00334461 prot_G00915 [chloroplast] + 0.00747528 prot_G01159 [chloroplast] + 0.00340117 prot_G01583 [chloroplast] + 0.011025 prot_G01648 [chloroplast] + 0.00884852 prot_G01678 [chloroplast] + 0.0266649 prot_G01705 [chloroplast] + 0.0170967 prot_G01706 [chloroplast] + 0.00342562 prot_P56779 [chloroplast] + 0.00150243 prot_P56781 [chloroplast] + 0.0025454 prot_P56782 [chloroplast] + 0.00239724 prot_P56790 [chloroplast] + 0.00163125 prot_P60129 [chloroplast] + 0.00139477 prot_P61839 [chloroplast] + 0.00161446 prot_P62095 [chloroplast] + 0.00152104 prot_P62100 [chloroplast] + 0.00138054 prot_P62109 [chloroplast] + 0.00172321 prot_P62113 [chloroplast] -> O2, oxygen [chloroplast] + 4 H+, proton [thylakoidLumen] + 2 Plastoquinol-9 [chloroplast]
   Genes: ATTaz_0_CG10190 and ATTaz_0_CG10250 and ATTaz_0_CG10360 and ATTaz_0_CG10990 and ATTaz_0_CG11080 and ATTaz_0_1G42060 and ATTaz_0_1G59500 and ATTaz_0_1G70150 and ATTaz_0_2G13910 and ATTaz_0_2G29660 and ATTaz_0_2G29860 and ATTaz_0_3G30370 and ATTaz_0_3G46400 and ATTaz_0_4G14310 and AtCg00070 and AtCg00080 and AtCg00220 and AtCg00300 and AtCg00550 and AtCg00560 and AtCg00570 and AtCg00580 and AtCg00690 and AtCg00700

1357. photosystem II, EC 1.10.3.9
   2 H2O, water [chloroplast] + 4 H+, proton [chloroplast] + 4 Photon [chloroplast] + 2 Plastoquinone-9 [chloroplast] + 0.00847227 prot_G00279 [chloroplast] + 0.0043989 prot_G00287 [chloroplast] + 0.00585607 prot_G00307 [chloroplast] + 0.00411388 prot_G00566 [chloroplast] + 0.00354605 prot_G00567 [chloroplast] + 0.00863284 prot_G00585 [chloroplast] + 0.0105903 prot_G00714 [chloroplast] + 0.00334461 prot_G00915 [chloroplast] + 0.00747528 prot_G01159 [chloroplast] + 0.011025 prot_G01648 [chloroplast] + 0.00340117 prot_G01683 [chloroplast] + 0.0266649 prot_G01705 [chloroplast] + 0.0170967 prot_G01706 [chloroplast] + 0.0114665 prot_G01724 [chloroplast] + 0.00342562 prot_P56779 [chloroplast] + 0.00150243 prot_P56781 [chloroplast] + 0.0025454 prot_P56782 [chloroplast] + 0.00239724 prot_P56790 [chloroplast] + 0.00163125 prot_P60129 [chloroplast] + 0.00139477 prot_P61839 [chloroplast] + 0.00161446 prot_P62095 [chloroplast] + 0.00152104 prot_P62100 [chloroplast] + 0.00138054 prot_P62109 [chloroplast] + 0.00172321 prot_P62113 [chloroplast] -> O2, oxygen [chloroplast] + 4 H+, proton [thylakoidLumen] + 2 Plastoquinol-9 [chloroplast]
   Genes: ATTaz_0_CG10190 and ATTaz_0_CG10310 and ATTaz_0_CG10360 and ATTaz_0_CG10990 and ATTaz_0_CG11000 and ATTaz_0_1G42060 and ATTaz_0_1G59500 and ATTaz_0_1G70150 and ATTaz_0_2G13910 and ATTaz_0_2G29660 and ATTaz_0_2G29860 and ATTaz_0_3G30370 and ATTaz_0_3G46400 and ATTaz_0_4G14310 and AtCg00070 and AtCg00080 and AtCg00220 and AtCg00300 and AtCg00550 and AtCg00560 and AtCg00570 and AtCg00580 and AtCg00690 and AtCg00700

1358. photosystem II, EC 1.10.3.9
   2 H2O, water [chloroplast] + 4 H+, proton [chloroplast] + 4 Photon [chloroplast] + 2 Plastoquinone-9 [chloroplast] + 0.00847227 prot_G00279 [chloroplast] + 0.0043989 prot_G00287 [chloroplast] + 0.00585607 prot_G00307 [chloroplast] + 0.00411388 prot_G00566 [chloroplast] + 0.00354605 prot_G00567 [chloroplast] + 0.00863284 prot_G00585 [chloroplast] + 0.0105903 prot_G00714 [chloroplast] + 0.00334461 prot_G00915 [chloroplast] + 0.00747528 prot_G01159 [chloroplast] + 0.00340117 prot_G01583 [chloroplast] + 0.0118793 prot_G01703 [chloroplast] + 0.0266649 prot_G01705 [chloroplast] + 0.0170967 prot_G01706 [chloroplast] + 0.0114665 prot_G01724 [chloroplast] + 0.00342562 prot_P56779 [chloroplast] + 0.00150243 prot_P56781 [chloroplast] + 0.0025454 prot_P56782 [chloroplast] + 0.00239724 prot_P56790 [chloroplast] + 0.00163125 prot_P60129 [chloroplast] + 0.00139477 prot_P61839 [chloroplast] + 0.00161446 prot_P62095 [chloroplast] + 0.00152104 prot_P62100 [chloroplast] + 0.00138054 prot_P62109 [chloroplast] + 0.00172321 prot_P62113 [chloroplast] -> O2, oxygen [chloroplast] + 4 H+, proton [thylakoidLumen] + 2 Plastoquinol-9 [chloroplast]
   Genes: ATTaz_0_CG10110 and ATTaz_0_CG10310 and ATTaz_0_CG10360 and ATTaz_0_CG10990 and ATTaz_0_CG11080 and ATTaz_0_1G42060 and ATTaz_0_1G59500 and ATTaz_0_1G70150 and ATTaz_0_2G13910 and ATTaz_0_2G29660 and ATTaz_0_2G29860 and ATTaz_0_3G30370 and ATTaz_0_3G46400 and ATTaz_0_4G14310 and AtCg00070 and AtCg00080 and AtCg00220 and AtCg00300 and AtCg00550 and AtCg00560 and AtCg00570 and AtCg00580 and AtCg00690 and AtCg00700

1359. photosystem II, EC 1.10.3.9
   2 H2O, water [chloroplast] + 4 H+, proton [chloroplast] + 4 Photon [chloroplast] + 2 Plastoquinone-9 [chloroplast] + 0.00847227 prot_G00279 [chloroplast] + 0.0043989 prot_G00287 [chloroplast] + 0.00585607 prot_G00307 [chloroplast] + 0.00411388 prot_G00566 [chloroplast] + 0.00354605 prot_G00567 [chloroplast] + 0.00863284 prot_G00585 [chloroplast] + 0.0105903 prot_G00714 [chloroplast] + 0.00334461 prot_G00915 [chloroplast] + 0.00747528 prot_G01159 [chloroplast] + 0.00340117 prot_G01583 [chloroplast] + 0.0170967 prot_G01604 [chloroplast] + 0.011025 prot_G01648 [chloroplast] + 0.0266649 prot_G01705 [chloroplast] + 0.0114665 prot_G01724 [chloroplast] + 0.00342562 prot_P56779 [chloroplast] + 0.00150243 prot_P56781 [chloroplast] + 0.0025454 prot_P56782 [chloroplast] + 0.00239724 prot_P56790 [chloroplast] + 0.00163125 prot_P60129 [chloroplast] + 0.00139477 prot_P61839 [chloroplast] + 0.00161446 prot_P62095 [chloroplast] + 0.00152104 prot_P62100 [chloroplast] + 0.00138054 prot_P62109 [chloroplast] + 0.00172321 prot_P62113 [chloroplast] -> O2, oxygen [chloroplast] + 4 H+, proton [thylakoidLumen] + 2 Plastoquinol-9 [chloroplast]
   Genes: ATTaz_0_CG10190 and ATTaz_0_CG10310 and ATTaz_0_CG10360 and ATTaz_0_CG10850 and ATTaz_0_CG11080 and ATTaz_0_1G42060 and ATTaz_0_1G59500 and ATTaz_0_1G70150 and ATTaz_0_2G13910 and ATTaz_0_2G29660 and ATTaz_0_2G29860 and ATTaz_0_3G30370 and ATTaz_0_3G46400 and ATTaz_0_4G14310 and AtCg00070 and AtCg00080 and AtCg00220 and AtCg00300 and AtCg00550 and AtCg00560 and AtCg00570 and AtCg00580 and AtCg00690 and AtCg00700

1360. photosystem II, EC 1.10.3.9
   2 H2O, water [chloroplast] + 4 H+, proton [chloroplast] + 4 Photon [chloroplast] + 2 Plastoquinone-9 [chloroplast] + 0.00847227 prot_G00279 [chloroplast] + 0.0043989 prot_G00287 [chloroplast] + 0.00585607 prot_G00307 [chloroplast] + 0.00411388 prot_G00566 [chloroplast] + 0.00354605 prot_G00567 [chloroplast] + 0.00863284 prot_G00585 [chloroplast] + 0.0105903 prot_G00714 [chloroplast] + 0.00334461 prot_G00915 [chloroplast] + 0.00747528 prot_G01159 [chloroplast] + 0.011025 prot_G01648 [chloroplast] + 0.00884852 prot_G01678 [chloroplast] + 0.00340117 prot_G01683 [chloroplast] + 0.0266649 prot_G01705 [chloroplast] + 0.0170967 prot_G01706 [chloroplast] + 0.00342562 prot_P56779 [chloroplast] + 0.00150243 prot_P56781 [chloroplast] + 0.0025454 prot_P56782 [chloroplast] + 0.00239724 prot_P56790 [chloroplast] + 0.00163125 prot_P60129 [chloroplast] + 0.00139477 prot_P61839 [chloroplast] + 0.00161446 prot_P62095 [chloroplast] + 0.00152104 prot_P62100 [chloroplast] + 0.00138054 prot_P62109 [chloroplast] + 0.00172321 prot_P62113 [chloroplast] -> O2, oxygen [chloroplast] + 4 H+, proton [thylakoidLumen] + 2 Plastoquinol-9 [chloroplast]
   Genes: ATTaz_0_CG10190 and ATTaz_0_CG10250 and ATTaz_0_CG10360 and ATTaz_0_CG10990 and ATTaz_0_CG11000 and ATTaz_0_1G42060 and ATTaz_0_1G59500 and ATTaz_0_1G70150 and ATTaz_0_2G13910 and ATTaz_0_2G29660 and ATTaz_0_2G29860 and ATTaz_0_3G30370 and ATTaz_0_3G46400 and ATTaz_0_4G14310 and AtCg00070 and AtCg00080 and AtCg00220 and AtCg00300 and AtCg00550 and AtCg00560 and AtCg00570 and AtCg00580 and AtCg00690 and AtCg00700

1361. photosystem II, EC 1.10.3.9
   2 H2O, water [chloroplast] + 4 H+, proton [chloroplast] + 4 Photon [chloroplast] + 2 Plastoquinone-9 [chloroplast] + 0.00847227 prot_G00279 [chloroplast] + 0.0043989 prot_G00287 [chloroplast] + 0.00585607 prot_G00307 [chloroplast] + 0.00411388 prot_G00566 [chloroplast] + 0.00354605 prot_G00567 [chloroplast] + 0.00863284 prot_G00585 [chloroplast] + 0.0105903 prot_G00714 [chloroplast] + 0.00334461 prot_G00915 [chloroplast] + 0.00747528 prot_G01159 [chloroplast] + 0.00340117 prot_G01583 [chloroplast] + 0.00884852 prot_G01678 [chloroplast] + 0.0118793 prot_G01703 [chloroplast] + 0.0266649 prot_G01705 [chloroplast] + 0.0170967 prot_G01706 [chloroplast] + 0.00342562 prot_P56779 [chloroplast] + 0.00150243 prot_P56781 [chloroplast] + 0.0025454 prot_P56782 [chloroplast] + 0.00239724 prot_P56790 [chloroplast] + 0.00163125 prot_P60129 [chloroplast] + 0.00139477 prot_P61839 [chloroplast] + 0.00161446 prot_P62095 [chloroplast] + 0.00152104 prot_P62100 [chloroplast] + 0.00138054 prot_P62109 [chloroplast] + 0.00172321 prot_P62113 [chloroplast] -> O2, oxygen [chloroplast] + 4 H+, proton [thylakoidLumen] + 2 Plastoquinol-9 [chloroplast]
   Genes: ATTaz_0_CG10110 and ATTaz_0_CG10250 and ATTaz_0_CG10360 and ATTaz_0_CG10990 and ATTaz_0_CG11080 and ATTaz_0_1G42060 and ATTaz_0_1G59500 and ATTaz_0_1G70150 and ATTaz_0_2G13910 and ATTaz_0_2G29660 and ATTaz_0_2G29860 and ATTaz_0_3G30370 and ATTaz_0_3G46400 and ATTaz_0_4G14310 and AtCg00070 and AtCg00080 and AtCg00220 and AtCg00300 and AtCg00550 and AtCg00560 and AtCg00570 and AtCg00580 and AtCg00690 and AtCg00700

1362. photosystem II, EC 1.10.3.9
   2 H2O, water [chloroplast] + 4 H+, proton [chloroplast] + 4 Photon [chloroplast] + 2 Plastoquinone-9 [chloroplast] + 0.00847227 prot_G00279 [chloroplast] + 0.0043989 prot_G00287 [chloroplast] + 0.00585607 prot_G00307 [chloroplast] + 0.00411388 prot_G00566 [chloroplast] + 0.00354605 prot_G00567 [chloroplast] + 0.00863284 prot_G00585 [chloroplast] + 0.0105903 prot_G00714 [chloroplast] + 0.00334461 prot_G00915 [chloroplast] + 0.00747528 prot_G01159 [chloroplast] + 0.00340117 prot_G01583 [chloroplast] + 0.0118793 prot_G01641 [chloroplast] + 0.0266649 prot_G01705 [chloroplast] + 0.0170967 prot_G01706 [chloroplast] + 0.0114665 prot_G01724 [chloroplast] + 0.00342562 prot_P56779 [chloroplast] + 0.00150243 prot_P56781 [chloroplast] + 0.0025454 prot_P56782 [chloroplast] + 0.00239724 prot_P56790 [chloroplast] + 0.00163125 prot_P60129 [chloroplast] + 0.00139477 prot_P61839 [chloroplast] + 0.00161446 prot_P62095 [chloroplast] + 0.00152104 prot_P62100 [chloroplast] + 0.00138054 prot_P62109 [chloroplast] + 0.00172321 prot_P62113 [chloroplast] -> O2, oxygen [chloroplast] + 4 H+, proton [thylakoidLumen] + 2 Plastoquinol-9 [chloroplast]
   Genes: ATTaz_0_CG10050 and ATTaz_0_CG10310 and ATTaz_0_CG10360 and ATTaz_0_CG10990 and ATTaz_0_CG11080 and ATTaz_0_1G42060 and ATTaz_0_1G59500 and ATTaz_0_1G70150 and ATTaz_0_2G13910 and ATTaz_0_2G29660 and ATTaz_0_2G29860 and ATTaz_0_3G30370 and ATTaz_0_3G46400 and ATTaz_0_4G14310 and AtCg00070 and AtCg00080 and AtCg00220 and AtCg00300 and AtCg00550 and AtCg00560 and AtCg00570 and AtCg00580 and AtCg00690 and AtCg00700

Subsystem: Lightreactions